histamine degradation in an organism or community that the file does not name
Subsystem of MAG1 (Sahak212/metabolic_models), a genome-scale metabolic model of an organism or community that the file does not name. It holds 24 reactions and 1 gene.

reaction | equation | compartment | EC | gene rule | PMID
rxn00196_c0: 2,5-dioxopentanoate:NADP+ 5-oxidoreductase | H2O + NADP + 2,5-Dioxopentanoate ⇌ 2 H+ + 2-Oxoglutarate + NADPH | cytosol | 1.2.1.3, 1.1.1.70 | gnl_Prokka_MAG1_2_1930225_1931640 | -
rxn00506_c0: Acetaldehyde:NAD+ oxidoreductase | H2O + NAD + Acetaldehyde → 2 H+ + NADH + Acetate | cytosol | 1.2.1.3, 1.1.1.70 | gnl_Prokka_MAG1_2_1930225_1931640 | -
rxn00653_c0: 3-aminopropanal:NAD+ oxidoreductase | 2 H+ + NADH + beta-Alanine ⇌ H2O + NAD + 3-Aminopropanal | cytosol | 1.2.1.3, 1.1.1.70 | gnl_Prokka_MAG1_2_1930225_1931640 | -
rxn01286_c0: D-Glyceraldehyde:NAD+ oxidoreductase | H2O + NAD + D-Glyceraldehyde → 2 H+ + NADH + Glycerate | cytosol | 1.2.1.3, 1.1.1.70 | gnl_Prokka_MAG1_2_1930225_1931640 | -
rxn01459_c0: 4-Aminobutyraldehyde:NAD+ oxidoreductase | H2O + NADP + 4-Aminobutanal → 2 H+ + NADPH + GABA | cytosol | 1.2.1.3, 1.1.1.70 | gnl_Prokka_MAG1_2_1930225_1931640 | -
rxn01564_c0: Tryptamine:oxygen oxidoreductase(deaminating)(flavin-containing) | H2O + O2 + Tryptamine → NH3 + H2O2 + Indoleacetaldehyde | cytosol | 1.4.3.4, 1.4.3.9 | - | -
rxn01937_c0: Indole-3-acetaldehyde:NAD+ oxidoreductase | H2O + NAD + Indoleacetaldehyde ⇌ 2 H+ + NADH + Indoleacetate | cytosol | 1.2.1.3, 1.1.1.70 | gnl_Prokka_MAG1_2_1930225_1931640 | -
rxn01851_c0: 4-aminobutanal:NAD+ 1-oxidoreductase | H2O + NAD + 4-Aminobutanal → 2 H+ + NADH + GABA | cytosol | 1.2.1.3, 1.1.1.70 | gnl_Prokka_MAG1_2_1930225_1931640 | -
rxn02106_c0: 2-Propyn-1-al:NAD+ oxidoreductase | H2O + NAD + 2-Propyn-1-al ⇌ 2 H+ + NADH + Propynoate | cytosol | 1.2.1.3, 1.1.1.70 | gnl_Prokka_MAG1_2_1930225_1931640 | -
rxn02122_c0: D-Glucuronolactone:NAD+ oxidoreductase | 2 H2O + NAD + Glucurone → 3 H+ + NADH + D-Glucarate | cytosol | 1.2.1.3, 1.1.1.70 | gnl_Prokka_MAG1_2_1930225_1931640 | -
rxn02350_c0: 4-Trimethylammoniobutanal:NAD+ 1-oxidoreductase | H2O + NAD + 4-Trimethylammoniobutanal ⇌ 2 H+ + NADH + gamma-butyrobetaine | cytosol | 1.2.1.3, 1.1.1.70 | gnl_Prokka_MAG1_2_1930225_1931640 | -
rxn02364_c0: 3,4-Dihydroxyphenylacetaldehyde:NAD+ oxidoreductase | H2O + NAD + Protocatechuatealdehyde ⇌ 2 H+ + NADH + Homoprotocatechuate | cytosol | 1.2.1.3, 1.1.1.70 | gnl_Prokka_MAG1_2_1930225_1931640 | -
rxn02729_c0: (S)-Methylmalonate semialdehyde:NAD+ oxidoreductase | H2O + NAD + 3-Oxo-2-methylpropanoate ⇌ 2 H+ + NADH + Methylmalonate | cytosol | 1.2.1.3, 1.1.1.70 | gnl_Prokka_MAG1_2_1930225_1931640 | -
rxn02853_c0: Imidazole acetaldehyde:NAD+ oxidoreductase | H2O + NAD + Imidazole acetaldehyde ⇌ 2 H+ + NADH + 4-Imidazoleacetate | cytosol | 1.2.1.3, 1.1.1.70 | gnl_Prokka_MAG1_2_1930225_1931640 | -
rxn03106_c0: 3alpha,7alpha-Dihydroxy-5beta-cholestan-26-al:NAD+ oxidoreductase | H2O + NAD + 3alpha,7alpha-Dihydroxy-5beta-cholestan-26-al ⇌ 2 H+ + NADH + 3alpha,7alpha-Dihydroxy-5beta-cholestanate | cytosol | 1.2.1.3, 1.1.1.70 | gnl_Prokka_MAG1_2_1930225_1931640 | -
rxn03335_c0: 3,4-Dihydroxymandelaldehyde:NAD+ oxidoreductase | H2O + NAD + 3,4-Dihydroxymandelaldehyde ⇌ 2 H+ + NADH + Dihydroxymandelic acid | cytosol | 1.2.1.3, 1.1.1.70 | gnl_Prokka_MAG1_2_1930225_1931640 | -
rxn03343_c0: 3-Methoxy-4-hydroxyphenylglycolaldehyde:NAD+ oxidoreductase | H2O + NAD + 3-Methoxy-4-hydroxyphenylglycolaldehyde ⇌ 2 H+ + NADH + Vanillylmandelic acid | cytosol | 1.2.1.3, 1.1.1.70 | gnl_Prokka_MAG1_2_1930225_1931640 | -
rxn03354_c0: 5-Hydroxyindoleacetaldehyde:NAD+ oxidoreductase | H2O + NAD + 5-Hydroxyindoleacetaldehyde ⇌ 2 H+ + NADH + 5-Hydroxyindoleacetate | cytosol | 1.2.1.3, 1.1.1.70 | gnl_Prokka_MAG1_2_1930225_1931640 | -
rxn03423_c0: N4-Acetylaminobutanal:NAD+ oxidoreductase | H2O + NAD + N4-Acetylaminobutanal ⇌ 2 H+ + NADH + 4-Acetamidobutanoate | cytosol | 1.2.1.3, 1.1.1.70 | gnl_Prokka_MAG1_2_1930225_1931640 | -
rxn03598_c0: Chloroacetaldehyde:NAD+ oxidoreductase | H2O + NAD + 2-Chloroethanal ⇌ 2 H+ + NADH + Chloroacetic acid | cytosol | 1.2.1.3, 1.1.1.70 | gnl_Prokka_MAG1_2_1930225_1931640 | -
rxn04234_c0: Aldehyde:NAD+ oxidoreductase | H2O + NAD + Perillaldehyde ⇌ 2 H+ + NADH + Perillic acid | cytosol | 1.2.1.3, 1.1.1.70 | gnl_Prokka_MAG1_2_1930225_1931640 | -
rxn09975_c0: 1-octanal dehydrogenase (NAD+) | H2O + NAD + octanal ⇌ 2 H+ + NADH + octanoate | cytosol | 1.2.1.3, 1.1.1.70 | gnl_Prokka_MAG1_2_1930225_1931640 | -
rxn19124_c0: fatty aldehyde dehydrogenase | H2O + NAD + 1-Octanal ⇌ 2 H+ + NADH + octanoate | cytosol | 1.2.1.3, 1.1.1.70 | gnl_Prokka_MAG1_2_1930225_1931640 | -
rxn33160_c0: 3-Butyn-1-al:NAD+ oxidoreductase | H2O + NAD + 3-Butyn-1-al ⇌ 2 H+ + NADH + 3-Butynoate | cytosol | 1.2.1.3, 1.1.1.70 | gnl_Prokka_MAG1_2_1930225_1931640 | -